Gut microbiome atlas model msp_0054: Pyruvate metabolism
Organism: Bacteroides nordii (metagenomic species pangenome msp_0054)
13 reactions.
The model file names no subsystems; reactions are grouped by the subsystem or pathway that their identifiers have in BiGG, VMH, KEGG or MetaCyc, so a group may be only a fragment of its pathway.

reaction | equation | compartment | EC | gene rule | PMID
ATP:pyruvate,orthophosphate phosphotransferase | PPi + AMP + Phosphoenolpyruvate => ATP + Phosphate + Pyruvate + H+ | cytosol | 2.7.9.1 | - | -
Acetyl-CoA:formate C-acetyltransferase | CoA + Pyruvate => Acetyl-CoA + Formate | cytosol | 2.3.1.54 | - | -
Acetyl-CoA hydrolase | H2O + Acetyl-CoA => CoA + Acetate + H+ | cytosol | 3.1.2.1 | - | -
Pyruvate:ferricytochrome-b1 oxidoreductase | CO2 + Acetate + 2 H+ + Ferrocytochrome b1 => H2O + Pyruvate + Ferricytochrome b1 | cytosol | 1.2.2.2 | - | -
(S)-Malate:NADP+ oxidoreductase(oxaloacetate-decarboxylating) | NAD + L-Malate <=> NADH + CO2 + Pyruvate | cytosol | 1.1.1.38, 1.1.1.39, 1.1.1.40, 4.1.1.3 | - | -
(S)-Malate:NADP+ oxidoreductase(oxaloacetate-decarboxylating) | NADP + L-Malate <=> NADPH + CO2 + Pyruvate | cytosol | 1.1.1.38, 1.1.1.39, 1.1.1.40, 4.1.1.3 | - | -
(R)-Lactate:NAD+ oxidoreductase | NADH + Pyruvate + H+ => NAD + D-Lactate | cytosol | 1.1.1.28 | - | -
Oxaloacetate carboxy-lyase | Oxaloacetate + H+ => CO2 + Pyruvate | cytosol | 4.1.1.3 | - | -
Acetyl adenylate:CoA ligase (AMP-forming) | CoA + Acetyl adenylate => AMP + Acetyl-CoA | cytosol | 6.2.1.1 | - | -
Acetate:CoA ligase (AMP-forming) | PPi + Acetyl adenylate => ATP + Acetate + H+ | cytosol | 6.2.1.1 | - | -
S-(2-Hydroxyacyl)glutathione hydrolase | H2O + (R)-S-Lactoylglutathione => GSH + H+ + D-Lactate | cytosol | 3.1.2.6 | - | -
NTP:pyruvate O2-phosphotransferase | Phosphoenolpyruvate + NDP => Pyruvate + NTP | cytosol | 2.7.1.40 | - | -
(R)-S-Lactoylglutathione methylglyoxal-lyase (isomerizing) | (R)-S-Lactoylglutathione => GSH + 2-Oxopropanal | cytosol | 4.4.1.5 | - | -